Cardiolipin Biosynthesis CL(18:1(11Z)/18:1(11Z)/20:4(5Z,8Z,11Z,14Z)/22:6(4Z,7Z,10Z,13Z,16Z,19Z)) (SMP0070471, PW071487)

Organism: Mus musculus
Category: Metabolic

Description:
Cardiolipin (CL) is an important component of the inner mitochondrial membrane where it constitutes about 20% of the total lipid composition. It is essential for the optimal function of numerous enzymes that are involved in mitochondrial energy metabolism (Wikipedia). Cardiolipin biosynthesis occurs mainly in the mitochondria, but there also exists an alternative synthesis route for CDP-diacylglycerol that takes place in the endoplasmic reticulum. This second route may supplement this pathway. All membrane-localized enzymes are coloured dark green in the image. First, dihydroxyacetone phosphate (or glycerone phosphate) from glycolysis is used by the cytosolic enzyme glycerol-3-phosphate dehydrogenase [NAD(+)] to synthesize sn-glycerol 3-phosphate. Second, the mitochondrial outer membrane enzyme glycerol-3-phosphate acyltransferase esterifies an acyl-group to the sn-1 position of sn-glycerol 3-phosphate to form 1-acyl-sn-glycerol 3-phosphate (lysophosphatidic acid or LPA). Third, the enzyme 1-acyl-sn-glycerol-3-phosphate acyltransferase converts LPA into phosphatidic acid (PA or 1,2-diacyl-sn-glycerol 3-phosphate) by esterifying an acyl-group to the sn-2 position of the glycerol backbone. PA is then transferred to the inner mitochondrial membrane to continue cardiolipin synthesis. Fourth, magnesium-dependent phosphatidate cytidylyltransferase catalyzes the conversion of PA into CDP-diacylglycerol. Fifth, CDP-diacylglycerol--glycerol-3-phosphate 3-phosphatidyltransferase synthesizes phosphatidylglycerophosphate (PGP). Sixth, phosphatidylglycerophosphatase and protein-tyrosine phosphatase dephosphorylates PGP to form phosphatidylglycerol (PG). Last, cardiolipin synthase catalyzes the synthesis of cardiolipin by transferring a phosphatidyl group from a second CDP-diacylglycerol to PG. It requires a divalent metal cation cofactor.

Proteins:
Glycerol-3-phosphate acyltransferase 1, mitochondrial (Gpam, Q61586); Phosphatidylglycerophosphatase and protein-tyrosine phosphatase 1 (Ptpmt1, Q66GT5); CDP-diacylglycerol--glycerol-3-phosphate 3-phosphatidyltransferase, mitochondrial (Pgs1, Q8BHF7); Phosphatidate cytidylyltransferase 2 (Cds2, Q99L43); 1-acyl-sn-glycerol-3-phosphate acyltransferase epsilon (Agpat5, Q9D1E8); Cardiolipin synthase (CMP-forming) (Crls1, Q80ZM8); Glycerol-3-phosphate dehydrogenase [NAD(+)], cytoplasmic (Gpd1, P13707)

Metabolites:
CDP-DG(18:1(11Z)/18:1(11Z)); CDP-DG(20:4(5Z,8Z,11Z,14Z)/22:6(4Z,7Z,10Z,13Z,16Z,19Z)); CL(18:1(11Z)/18:1(11Z)/20:4(5Z,8Z,11Z,14Z)/22:6(4Z,7Z,10Z,13Z,16Z,19Z)); Coenzyme A; Cytidine monophosphate; Cytidine triphosphate; Dihydroxyacetone phosphate; Glycerol 3-phosphate; Hydrogen Ion; LPA(18:1(11Z)/0:0); NAD; NADH; PA(18:1(11Z)/18:1(11Z)); PG(18:1(11Z)/18:1(11Z)); PGP(18:1(11Z)/18:1(11Z)); Phosphate; Pyrophosphate; Water; cis-Vaccenoyl-CoA

Reactions and transport:
1. NADH + Dihydroxyacetone phosphate + Hydrogen Ion => NAD + Glycerol 3-phosphate; catalysed by Glycerol-3-phosphate dehydrogenase [NAD(+)], cytoplasmic (Gpd1)
2. Glycerol 3-phosphate + cis-Vaccenoyl-CoA => Coenzyme A + LPA(18:1(11Z)/0:0); catalysed by Glycerol-3-phosphate acyltransferase 1, mitochondrial (Gpam)
3. LPA(18:1(11Z)/0:0) + cis-Vaccenoyl-CoA => Coenzyme A + PA(18:1(11Z)/18:1(11Z)); catalysed by 1-acyl-sn-glycerol-3-phosphate acyltransferase epsilon (Agpat5)
4. Transport: PA(18:1(11Z)/18:1(11Z)) [Mitochondrial Outer Membrane] => PA(18:1(11Z)/18:1(11Z)) [Mitochondrial Inner Membrane]
5. Cytidine triphosphate + PA(18:1(11Z)/18:1(11Z)) => Pyrophosphate + CDP-DG(18:1(11Z)/18:1(11Z)); catalysed by Phosphatidate cytidylyltransferase 2 (Cds2); EC 2.7.7.41
6. CDP-DG(18:1(11Z)/18:1(11Z)) + Glycerol 3-phosphate => Cytidine monophosphate + PGP(18:1(11Z)/18:1(11Z)); catalysed by CDP-diacylglycerol--glycerol-3-phosphate 3-phosphatidyltransferase, mitochondrial (Pgs1); EC 2.7.8.5
7. Water + PGP(18:1(11Z)/18:1(11Z)) => Phosphate + PG(18:1(11Z)/18:1(11Z)); catalysed by Phosphatidylglycerophosphatase and protein-tyrosine phosphatase 1 (Ptpmt1)
8. CDP-DG(20:4(5Z,8Z,11Z,14Z)/22:6(4Z,7Z,10Z,13Z,16Z,19Z)) + PG(18:1(11Z)/18:1(11Z)) => Cytidine monophosphate + CL(18:1(11Z)/18:1(11Z)/20:4(5Z,8Z,11Z,14Z)/22:6(4Z,7Z,10Z,13Z,16Z,19Z)); catalysed by Cardiolipin synthase (CMP-forming) (Crls1)

Linked pathways:
Glycolysis via Dihydroxyacetone phosphate